Cardiolipin Biosynthesis CL(a-13:0/17:0/17:0/22:0) (SMP0302222)

Organism: Mus musculus
Category: Metabolite Pathway / Metabolic

Summary:
Cardiolipin (CL) is an important component of the inner mitochondrial membrane where it constitutes about 20% of the total lipid composition. It is essential for the optimal function of numerous enzymes that are involved in mitochondrial energy metabolism (Wikipedia). Cardiolipin biosynthesis occurs mainly in the mitochondria, but there also exists an alternative synthesis route for CDP-diacylglycerol that takes place in the endoplasmic reticulum. This second route may supplement this pathway. All membrane-localized enzymes are coloured dark green in the image. First, dihydroxyacetone phosphate (or glycerone phosphate) from glycolysis is used by the cytosolic enzyme glycerol-3-phosphate dehydrogenase [NAD(+)] to synthesize sn-glycerol 3-phosphate. Second, the mitochondrial outer membrane enzyme glycerol-3-phosphate acyltransferase esterifies an acyl-group to the sn-1 position of sn-glycerol 3-phosphate to form 1-acyl-sn-glycerol 3-phosphate (lysophosphatidic acid or LPA). Third, the enzyme 1-acyl-sn-glycerol-3-phosphate acyltransferase converts LPA into phosphatidic acid (PA or 1,2-diacyl-sn-glycerol 3-phosphate) by esterifying an acyl-group to the sn-2 position of the glycerol backbone. PA is then transferred to the inner mitochondrial membrane to continue cardiolipin synthesis. Fourth, magnesium-dependent phosphatidate cytidylyltransferase catalyzes the conversion of PA into CDP-diacylglycerol. Fifth, CDP-diacylglycerol--glycerol-3-phosphate 3-phosphatidyltransferase synthesizes phosphatidylglycerophosphate (PGP). Sixth, phosphatidylglycerophosphatase and protein-tyrosine phosphatase dephosphorylates PGP to form phosphatidylglycerol (PG). Last, cardiolipin synthase catalyzes the synthesis of cardiolipin by transferring a phosphatidyl group from a second CDP-diacylglycerol to PG. It requires a divalent metal cation cofactor.

References:
PMID 3027100, PMID 3755721, PMID 3015943, PMID 1721057, PMID 16682971, PMID 16141072